One subsystem of Shewanella_woodyi_ATCC_51908_SEED_model (yw595/SEED), a genome-scale metabolic model of Shewanella woodyi ATCC 51908: 9 reactions and 7 genes.

1. 1-Deoxy-D-xylulose-5-phosphate pyruvate-lyase (carboxylating), EC 2.2.1.7
   Pyruvate + H+ + Glyceraldehyde3-phosphate → CO2 + 1-deoxy-D-xylulose5-phosphate  (cytosol)
   Genes: peg.3437

2. 1-Deoxy-D-xylulose-5-phosphate isomeroreductase, EC 1.1.1.267
   NADP + 2-C-methyl-D-erythritol4-phosphate ⇌ NADPH + H+ + 1-deoxy-D-xylulose5-phosphate  (cytosol)
   Genes: peg.3240

3. isopentenyl-diphosphate:NAD(P)+ oxidoreductase, EC 1.17.1.2
   NADPH + H+ + 1-Hydroxy-2-methyl-2-butenyl 4-diphosphate → H2O + NADP + Isopentenyldiphosphate  (cytosol)
   Genes: peg.1283

4. di-trans,poly-cis-Decaprenyl-diphosphate:isopentenyl-diphosphate, EC 2.5.1.31
   7 Isopentenyldiphosphate + trans,trans,cis-Geranylgeranyl diphosphate → 7 PPi + Bactoprenyl diphosphate  (cytosol)
   Genes: peg.3242

5. Farnesyl diphosphate:Isopentenyl diphosphate farnesyl transferase, EC 2.5.1.-
   Isopentenyldiphosphate + Farnesyldiphosphate → PPi + trans,trans,cis-Geranylgeranyl diphosphate  (cytosol)
   Genes: peg.3242

6. dimethyallyl diphosphate:NADP+ oxidoreductase, EC 1.17.1.2
   NADPH + H+ + 1-Hydroxy-2-methyl-2-butenyl 4-diphosphate → H2O + NADP + DMAPP  (cytosol)
   Genes: peg.1283

7. CTP: 2-C-Methyl-D-erythritol 4-phosphate cytidylyltransferase, EC 2.7.7.60
   CTP + 2-C-methyl-D-erythritol4-phosphate ⇌ PPi + 4--cytidine5-diphospho-2-C-methyl-D-erythritol  (cytosol)
   Genes: peg.3311

8. ATP: 4-(Cytidine 5'-diphospho)-2-C-methyl-D-erythritol, EC 2.7.1.148
   ATP + 4--cytidine5-diphospho-2-C-methyl-D-erythritol ⇌ ADP + 2-phospho-4--cytidine5-diphospho-2-C-methyl-D-erythritol  (cytosol)
   Genes: peg.3641

9. 2-Phospho-4-(cytidine 5'-diphospho)-2-C-methyl-D-erythritol, EC 4.6.1.12
   2-phospho-4--cytidine5-diphospho-2-C-methyl-D-erythritol ⇌ CMP + 2-C-methyl-D-erythritol2-4-cyclodiphosphate  (cytosol)
   Genes: peg.3310

Subsystem: Mevalonate Branch of Isoprenoid Biosynthesis